e_coli_core_tomek (Patrickens/sbmfi_public): Exchange and demand reactions
Organism: Escherichia coli str. K-12 substr. MG1655
22 reactions.

Boundary reactions, extracellular space, closed by default: Acetate; Acetaldehyde; 2-Oxoglutarate; Ethanol; Formate; D-Fructose; Fumarate; D-Glucose; L-Glutamine; L-Glutamate; D-Lactate; Succinate; Dihydroxyacetone; D-Xylose.

Boundary reactions, extracellular space, enters the system: CO2.

Boundary reactions, extracellular space, both ways: H+; H2O; Ammonium; O2; Phosphate; Sulfate.

Boundary reactions, cytosol, leaves the system: CO2.